Butanoate metabolism in Achromobacter
Subsystem of Fig3A_workspace (cristalzucsd/Achromobacter_xylosoxidans), a genome-scale metabolic model of Achromobacter. It holds 14 reactions and 19 genes.
The model file names no subsystems; reactions are grouped by the subsystem or pathway that their identifiers have in BiGG, VMH, KEGG or MetaCyc, so a group may be only a fragment of its pathway.

1. Alcohol dehydrogenase (butanol) NADP depnedent, EC 1.1.1.-, 1.1.1.1, 1.1.1.188, 1.1.1.2, 1.1.1.21
   Butanol + Nicotinamide adenine dinucleotide phosphate -> Butanal + H+ + Nicotinamide adenine dinucleotide phosphate - reduced  (cytosol)

2. Butanol synthase, EC 1.1.1.-
   Butanal + H+ + Nicotinamide adenine dinucleotide - reduced <-> 1-Butanol + Nicotinamide adenine dinucleotide  (cytosol)
   Genes: G_fig_222_273_peg_2341 [fig_222_273_peg_2341] or G_fig_222_273_peg_2558 [fig_222_273_peg_2558] or G_fig_222_273_peg_4995 [fig_222_273_peg_4995] or G_fig_222_273_peg_5171 [fig_222_273_peg_5171]

3. Butanol synthase (NADPH), EC 1.1.1.-, 1.1.1.1, 1.1.1.188, 1.1.1.2, 1.1.1.21
   Butanal + H+ + Nicotinamide adenine dinucleotide phosphate - reduced -> 1-Butanol + Nicotinamide adenine dinucleotide phosphate  (cytosol)
   Genes: G_fig_222_273_peg_6042 [fig_222_273_peg_6042]

4. 3-HYDROXYBUTYRATE-DEHYDROGENASE-RXN, EC 1.1.1.30
   (R)-3-Hydroxybutanoate + Nicotinamide adenine dinucleotide <-> Acetoacetate + H+ + Nicotinamide adenine dinucleotide - reduced  (cytosol)
   Genes: G_fig_222_273_peg_1215 [fig_222_273_peg_1215] or G_fig_222_273_peg_4285 [fig_222_273_peg_4285] or G_fig_222_273_peg_618 [fig_222_273_peg_618]

5. 3-Hydroxybutanoyl-CoA:NADP+ oxidoreductase, EC 1.1.1.157, 1.1.1.35
   Acetoacetyl-CoA + H+ + Nicotinamide adenine dinucleotide phosphate - reduced <-> (S)-3-Hydroxybutanoyl-CoA + Nicotinamide adenine dinucleotide phosphate  (cytosol)
   Genes: G_fig_222_273_peg_467 [fig_222_273_peg_467]

6. HCO3 equilibration reaction, EC 4.2.1.1
   CO2 + H2O <-> H+ + Bicarbonate  (cytosol)
   Genes: G_fig_222_273_peg_2788 [fig_222_273_peg_2788] (can also be spontaneous)

7. HMGL 2
   Hydroxymethylglutaryl CoA -> Acetoacetate + Acetyl-CoA  (cytosol)
   Genes: G_fig_222_273_peg_1609 [fig_222_273_peg_1609] or G_fig_222_273_peg_2678 [fig_222_273_peg_2678] or G_fig_222_273_peg_3725 [fig_222_273_peg_3725] or G_fig_222_273_peg_462 [fig_222_273_peg_462]

8. R_AAAN
   Acetaldehyde + Acetyl-CoA + H+ + Nicotinamide adenine dinucleotide - reduced <-> S-acetoin + Coenzyme A + Nicotinamide adenine dinucleotide  (cytosol)
   Genes: G_fig_222_273_peg_5584 [fig_222_273_peg_5584]

9. R_T2ECR
   Crotonoyl-CoA + H+ + Nicotinamide adenine dinucleotide phosphate - reduced -> Butanoyl-CoA + Nicotinamide adenine dinucleotide phosphate  (cytosol)
   Genes: G_fig_222_273_peg_465 [fig_222_273_peg_465]

10. VACOAI 2
   4 H+ + Vinylacetyl-CoA <-> Crotonyl-CoA  (cytosol)

11. Acetoin dehydrogenase, EC 1.1.1.303
   R Acetoin + Nicotinamide adenine dinucleotide -> Diacetyl + H+ + Nicotinamide adenine dinucleotide - reduced  (cytosol)
   Genes: G_fig_222_273_peg_1274 [fig_222_273_peg_1274] or G_fig_222_273_peg_936 [fig_222_273_peg_936]

12. ACTD 1
   Diacetyl + H+ + Nicotinamide adenine dinucleotide - reduced -> R Acetoin + Nicotinamide adenine dinucleotide  (cytosol)
   Genes: G_fig_222_273_peg_1516 [fig_222_273_peg_1516]

13. Acetoin dehydrogenase
   R Acetoin + Nicotinamide adenine dinucleotide phosphate -> Diacetyl + H+ + Nicotinamide adenine dinucleotide phosphate - reduced  (cytosol)
   Genes: G_fig_222_273_peg_1274 [fig_222_273_peg_1274] or G_fig_222_273_peg_936 [fig_222_273_peg_936]

14. R_SAOR
   Diacetyl + H+ + Nicotinamide adenine dinucleotide - reduced -> S-acetoin + Nicotinamide adenine dinucleotide  (cytosol)
   Genes: G_fig_222_273_peg_1516 [fig_222_273_peg_1516]